AGORA2 Pseudoalteromonas arctica A 37 1 2: Unassigned
Organism: Pseudoalteromonas arctica A 37 1 2
6 reactions and 7 genes.
Reactions are grouped by the subsystem they have in other AGORA2 strains.

reaction | equation | compartment | EC | gene rule | PMID
OAADC: Oxaloacetate Decarboxylase | H+ + Oxaloacetate → CO2 + Pyruvate | cytoplasm | 1.1.1.38, 1.1.1.40, 4.1.1.-, 4.1.1.3 | PARC_RS14620 or oadA or PARC_RS14610 | -
r0318i: Propanoate:CoA ligase (AMP-forming) irreversible | ATP + H+ + Propionate → Propinol adenylate + Diphosphate | cytoplasm | - | acs | -
r0220: Propinol Adenylate:Coa Ligase (AMP-Forming) Ec:6.2.1.17 Ec:6.2.1.1 | Propinol adenylate + CoA ⇌ AMP + H+ + Propanoyl-CoA | cytoplasm | 6.2.1.17 | acs | -
r0339: ATP:(R)-Glycerate 3-Phosphotransferase Ec:2.7.1.31 | ATP + D-glycerate → 3-Phospho-D-glycerate + ADP + H+ | cytoplasm | 2.7.1.31 | PARC_RS15330 | -
r0422: Isocitrate:NADP+ Oxidoreductase (Decarboxylating) Ec:1.1.1.42 | Isocitrate + NADP+ ⇌ oxalatosuccinate(3-) + H+ + NADPH | cytoplasm | 1.1.1.42 | icd or PARC_RS07690 | -
r0082: Oxalosuccinate:NADP+ Oxidoreductase (Decarboxylating) Ec:1.1.1.42 | oxalatosuccinate(3-) + H+ → 2-Oxoglutarate + CO2 | cytoplasm | 1.1.1.42 | icd or PARC_RS07690 | -